867914.5 (emmamglass/PATHGENN): genome-scale metabolic model of Staphylococcus aureus LAC
File 867914.5.sbml in the GitHub repository emmamglass/PATHGENN.

The model has 1155 reactions, 1215 metabolites and 895 genes. Metabolites by compartment: cytosol 1176, extracellular 39.
The model file names no subsystems; reactions are grouped by the subsystem or pathway that their identifiers have in BiGG, VMH, KEGG or MetaCyc, so a group may be only a fragment of its pathway.

Subsystems (reactions, genes):
- Reactions with no subsystem: 98, 125
- Purine metabolism: 80, 77
- Pyrimidine metabolism: 70, 54
- Exchange and demand reactions: 44, 0
- Fatty acid biosynthesis: 39, 17
- Transport: 37, 0
- Arginine and proline metabolism: 33, 46
- Glycolysis / Gluconeogenesis: 31, 55
- Glycine, serine and threonine metabolism: 28, 34
- Cysteine and methionine metabolism: 24, 27
- Porphyrin and chlorophyll metabolism: 22, 31
- Ubiquinone and other terpenoid-quinone biosynthesis: 22, 20
- Pentose phosphate pathway: 21, 28
- Metabolism of xenobiotics by cytochrome P450: 20, 6
- Fatty acid elongation: 20, 5
- Phenylalanine, tyrosine and tryptophan biosynthesis: 19, 24
- Amino sugar and nucleotide sugar metabolism: 17, 22
- Folate biosynthesis: 17, 15
- Alanine, aspartate and glutamate metabolism: 17, 22
- Glycerophospholipid metabolism: 16, 21
- Valine, leucine and isoleucine biosynthesis: 16, 10
- Pantothenate and CoA biosynthesis: 15, 15
- Histidine metabolism: 15, 18
- Pyruvate metabolism: 14, 31
- Valine, leucine and isoleucine degradation: 14, 11
- Nicotinate and nicotinamide metabolism: 14, 17
- Starch and sucrose metabolism: 13, 17
- Galactose metabolism: 13, 21
- One carbon pool by folate: 13, 11
- Phenylalanine metabolism: 12, 21
- Citrate cycle (TCA cycle): 12, 15
- Terpenoid backbone biosynthesis: 12, 11
- Methane metabolism: 11, 11
- Tryptophan metabolism: 11, 14
- Lysine biosynthesis: 11, 17
- Drug metabolism - other enzymes: 10, 10
- Riboflavin metabolism: 10, 15
- Glycerolipid metabolism: 9, 19
- Fructose and mannose metabolism: 9, 17
- Thiamine metabolism: 9, 12
- Pentose and glucuronate interconversions: 9, 13
- Peptidoglycan biosynthesis: 9, 10
- Glutathione metabolism: 8, 6
- Benzoate degradation: 8, 10
- Glyoxylate and dicarboxylate metabolism: 7, 19
- Selenocompound metabolism: 7, 23
- Fatty Acid Degradation: 7, 14
- Biotin metabolism: 7, 7
- Propanoate metabolism: 7, 10
- Vitamin B6 metabolism: 7, 8
- Butanoate metabolism: 6, 5
- Limonene and pinene degradation: 6, 10
- Glucosinolate biosynthesis: 6, 1
- beta-Alanine metabolism: 5, 7
- Sulfur metabolism: 4, 9
- Streptomycin biosynthesis: 4, 11
- Chloroalkane and chloroalkene degradation: 4, 9
- Drug metabolism - cytochrome P450: 4, 6
- Nitrogen metabolism: 4, 12
- Aminobenzoate degradation: 4, 5
- D-Alanine metabolism: 4, 8
- Nitrotoluene degradation: 4, 2
- Primary bile acid biosynthesis: 4, 1
- Inositol phosphate metabolism: 3, 4
- Tyrosine metabolism: 3, 7
- Taurine and hypotaurine metabolism: 3, 4
- Ascorbate and aldarate metabolism: 3, 11
- Carotenoid biosynthesis: 3, 2
- Chlorocyclohexane and chlorobenzene degradation: 3, 6
- D-Glutamine and D-glutamate metabolism: 3, 4
- staphyloxanthin biosynthesis: 3, 1
- Styrene degradation: 3, 5
- D-Arginine and D-ornithine metabolism: 3, 2
- alpha-Linolenic acid metabolism: 3, 1
- Cyanoamino acid metabolism: 3, 2
- Xylene degradation: 3, 3
- superpathway of phospholipid biosynthesis I (bacteria): 3, 0
- Arachidonic acid metabolism: 2, 2
- Naphthalene degradation: 2, 5
- Carbon fixation in photosynthetic organisms: 2, 4
- Sphingolipid metabolism: 2, 2
- Lipoic acid metabolism: 2, 4
- Caprolactam degradation: 2, 6
- molybdenum cofactor biosynthesis: 2, 4
- Geraniol degradation: 2, 1
- Ether lipid metabolism: 2, 3
- Aminoacyl-tRNA biosynthesis: 2, 3
- Lipopolysaccharide biosynthesis: 2, 2
- Phenylpropanoid biosynthesis: 2, 2
- Retinol metabolism: 1, 4
- Biosynthesis of ansamycins: 1, 2
- Steroid biosynthesis: 1, 1
- Steroid hormone biosynthesis: 1, 1
- Synthesis and degradation of ketone bodies: 1, 2
- 4-hydroxyphenylacetate degradation: 1, 1
- enterobacterial common antigen biosynthesis: 1, 2
- Carbon fixation pathways in prokaryotes: 1, 1
- fatty acid beta-oxidation II (peroxisome): 1, 1
- Steroid degradation: 1, 1
- Butirosin and neomycin biosynthesis: 1, 4
- glycerol degradation V: 1, 5
- pyruvate fermentation to acetate and lactate I: 1, 5
- superpathway of cytosolic glycolysis (plants), pyruvate dehydrogenase and TCA cycle: 1, 4
- Biosynthesis of unsaturated fatty acids: 1, 4
- superpathway of seleno-compound metabolism: 1, 3
- Polyketide sugar unit biosynthesis: 1, 1
- citrate lyase activation: 1, 1
- trehalose degradation I (low osmolarity): 1, 1
- Lysine degradation: 1, 1
- Ethylbenzene degradation: 1, 1
- Phosphonate and phosphinate metabolism: 1, 1
- C5-Branched dibasic acid metabolism: 1, 2
- N-Glycan biosynthesis: 1, 1
- ribose phosphorylation: 1, 1
- base-degraded thiamine salvage: 1, 1
- Penicillin and cephalosporin biosynthesis: 1, 1
- beta-alanine biosynthesis II: 1, 3
- unsaturated, even numbered fatty acid beta-oxidation: 1, 1
- poly(ribitol phosphate) wall teichoic acid biosynthesis I (B. subtilis): 1, 0
- superpathway of fatty acid biosynthesis II (plant): 1, 0
- thiazole component of thiamine diphosphate biosynthesis IV: 1, 0
- thiazole biosynthesis III (eukaryotes): 1, 0
- rubber biosynthesis: 1, 0
- iron reduction and absorption: 1, 0
- L-lysine biosynthesis I: 1, 0

Biomass reaction Biomass Reaction: 0.4 Protein biosynthesis + 0.15 RNA transcription + 0.05 DNA replication + 0.05 Lipid + 0.2 Cell Wall polymer + 0.2 Cofactor Pool + 20 H2O + 20 ATP => Biomass + 20 ADP + 20 Phosphate